Idiomarina_loihiensis_L2TR_SEED_model (yw595/SEED): Fatty Acid Biosynthesis FASII
Organism: Idiomarina loihiensis L2TR
26 reactions and 13 genes.

1. (3R)-3-Hydroxydecanoyl-[acyl-carrier-protein]:NADP+ oxidoreductase, EC 1.1.1.100
   NADP + (R)-3-Hydroxydecanoyl-[acyl-carrier protein] <-> NADPH + H+ + 3-oxodecanoyl-acp  (cytosol)
   Genes: (peg.1592) or (peg.794)

2. (3R)-3-Hydroxybutanoyl-[acyl-carrier-protein] hydro-lyase, EC 2.3.1.85
   (R)-3-Hydroxydecanoyl-[acyl-carrier protein] <-> H2O + (2E)-Decenoyl-[acp]  (cytosol)
   Genes: (peg.1488) or (peg.767)

3. (3R)-3-Hydroxybutanoyl-[acyl-carrier-protein] hydro-lyase, EC 2.3.1.85
   D-3-Hydroxyhexanoyl-[acp] <-> H2O + (2E)-Hexenoyl-[acp]  (cytosol)
   Genes: (peg.1488) or (peg.767)

4. (3R)-3-Hydroxypalmitoyl-[acyl-carrier-protein] hydro-lyase, EC 2.3.1.85
   R-3-hydroxypalmitoyl-acyl-carrierprotein- <-> H2O + (2E)-Hexadecenoyl-[acp]  (cytosol)
   Genes: (peg.1488) or (peg.767)

5. (3R)-3-Hydroxybutanoyl-[acyl-carrier-protein] hydro-lyase, EC 4.2.1.58
   (R)-3-Hydroxybutanoyl-[acyl-carrier protein] <-> H2O + But-2-enoyl-[acyl-carrier protein]  (cytosol)
   Genes: (peg.1488) or (peg.767)

6. (3R)-3-Hydroxyoctanoyl-[acyl-carrier-protein]:NADP+ oxidoreductase, EC 1.1.1.100
   NADP + (R)-3-Hydroxyoctanoyl-[acyl-carrier protein] <-> NADPH + H+ + 3-oxooctanoyl-acp  (cytosol)
   Genes: (peg.1592) or (peg.794)

7. (3R)-3-Hydroxydodecanoyl-[acyl-carrier-protein]:NADP+ oxidoreductase, EC 1.1.1.100
   NADP + D-3-Hydroxydodecanoyl-[acp] <-> NADPH + H+ + 3-oxododecanoyl-acp  (cytosol)
   Genes: (peg.1592) or (peg.794)

8. (3R)-3-Hydroxypalmitoyl-[acyl-carrier-protein] hydro-lyase, EC 2.3.1.85
   HMA <-> H2O + (2E)-Tetradecenoyl-[acp]  (cytosol)
   Genes: (peg.1488) or (peg.767)

9. (3R)-3-Hydroxybutanoyl-[acyl-carrier-protein] hydro-lyase, EC 2.3.1.85
   (R)-3-Hydroxyoctanoyl-[acyl-carrier protein] <-> H2O + (2E)-Octenoyl-[acp]  (cytosol)
   Genes: (peg.1488) or (peg.767)

10. CoA:apo-[acyl-carrier-protein] pantetheinephosphotransferase, EC 2.7.8.-, 2.7.8.7
   CoA + apo-ACP <-> Adenosine 3-5-bisphosphate + ACP  (cytosol)
   Genes: peg.635

11. acetyl-CoA:[acyl-carrier-protein] S-acetyltransferase, EC 2.3.1.180
   Acetyl-CoA + ACP <-> CoA + Acetyl-ACP  (cytosol)
   Genes: peg.1594

12. Acyl-[acyl-carrier-protein]:malonyl-[acyl-carrier-protein], EC 2.3.1.41
   H+ + Malonyl-acyl-carrierprotein- + Acetyl-ACP -> CO2 + Acetoacetyl-ACP + ACP  (cytosol)
   Genes: (peg.1594) or (peg.867)

13. (3R)-3-Hydroxybutanoyl-[acyl-carrier protein]:NADP+ oxidoreductase, EC 1.1.1.100
   NADP + (R)-3-Hydroxybutanoyl-[acyl-carrier protein] <-> NADPH + H+ + Acetoacetyl-ACP  (cytosol)
   Genes: (peg.1592) or (peg.794)

14. malonyl-ACP:[acyl-carrier-protein] transferase, EC 2.3.1.39
   Malonyl-CoA + ACP <-> CoA + Malonyl-acyl-carrierprotein-  (cytosol)
   Genes: peg.1593

15. Decanoyl-[acyl-carrier protein]:malonyl-[acyl-carrier-protein], EC 2.3.1.41
   H+ + Decanoyl-ACP + Malonyl-acyl-carrierprotein- -> CO2 + 3-oxododecanoyl-acp + ACP  (cytosol)
   Genes: (peg.1594) or (peg.867)

16. butyryl-[acyl-carrier protein]:malonyl-[acyl-carrier-protein], EC 2.3.1.41
   H+ + Butyryl-ACP + Malonyl-acyl-carrierprotein- -> CO2 + 3-Oxohexanoyl-[acp] + ACP  (cytosol)
   Genes: (peg.1594) or (peg.867)

17. (3R)-3-Hydroxyhexanoyl-[acyl-carrier-protein]:NADP+ oxidoreductase, EC 1.1.1.100
   NADP + D-3-Hydroxyhexanoyl-[acp] <-> NADPH + H+ + 3-Oxohexanoyl-[acp]  (cytosol)
   Genes: (peg.1592) or (peg.794)

18. Tetradecanoyl-[acyl-carrier protein]:malonyl-[acyl-carrier-protein], EC 2.3.1.41
   H+ + Myristoyl-ACP + Malonyl-acyl-carrierprotein- -> CO2 + 3-oxohexadecanoyl-acp + ACP  (cytosol)
   Genes: (peg.1594) or (peg.867)

19. (3R)-3-Hydroxypalmitoyl-[acyl-carrier-protein]:NADP+ oxidoreductase, EC 1.1.1.100
   NADP + R-3-hydroxypalmitoyl-acyl-carrierprotein- <-> NADPH + H+ + 3-oxohexadecanoyl-acp  (cytosol)
   Genes: (peg.1592) or (peg.794)

20. hexanoyl-[acyl-carrier protein]:malonyl-[acyl-carrier-protein], EC 2.3.1.41
   H+ + Hexanoyl-ACP + Malonyl-acyl-carrierprotein- -> CO2 + 3-oxooctanoyl-acp + ACP  (cytosol)
   Genes: (peg.1594) or (peg.867)

21. dodecanoyl-[acyl-carrier-protein]:malonyl-[acyl-carrier-protein], EC 2.3.1.41
   H+ + Dodecanoyl-ACP + Malonyl-acyl-carrierprotein- -> CO2 + 3-oxotetradecanoyl-acp + ACP  (cytosol)
   Genes: (peg.1594) or (peg.867)

22. (3R)-3-Hydroxytetradecanoyl-[acyl-carrier-protein]:NADP+, EC 1.1.1.100
   NADP + HMA <-> NADPH + H+ + 3-oxotetradecanoyl-acp  (cytosol)
   Genes: (peg.1592) or (peg.794)

23. Octanoyl-[acyl-carrier protein]:malonyl-[acyl-carrier-protein], EC 2.3.1.41
   H+ + Octanoyl-ACP + Malonyl-acyl-carrierprotein- -> CO2 + 3-oxodecanoyl-acp + ACP  (cytosol)
   Genes: (peg.1594) or (peg.867)

24. (3R)-3-Hydroxybutanoyl-[acyl-carrier-protein] hydro-lyase, EC 2.3.1.85
   D-3-Hydroxydodecanoyl-[acp] <-> H2O + (2E)-Dodecenoyl-[acp]  (cytosol)
   Genes: (peg.1488) or (peg.767)

25. Acetyl-CoA:carbon-dioxide ligase (ADP-forming), EC 6.4.1.2
   Acetyl-CoA + Carboxybiotin-carboxyl-carrier protein <-> Malonyl-CoA + Holo-[carboxylase]  (cytosol)
   Genes: peg.1470 and peg.784

26. biotin-carboxyl-carrier-protein:carbon-dioxide ligase (ADP-forming), EC 6.3.4.14
   ATP + H2CO3 + Holo-[carboxylase] <-> ADP + Phosphate + H+ + Carboxybiotin-carboxyl-carrier protein  (cytosol)
   Genes: peg.1077 and peg.2272 and peg.2273